AGORA2 Clostridioides difficile QCD 63q42: Beta-alanine metabolism
Organism: Clostridioides difficile QCD 63q42
8 reactions and 15 genes.

1. 2,3-diaminopropanoate ammonia-lyase
   2,3-diaminopropionate + Water ⇌ 2 Ammonium + Pyruvate  (cytosol)
   Genes: ilvA [WP_009890721.1]

2. N-(D-1-carboxyethyl)-beta-alanine:NAD+ oxidoreductase(beta-alanine-forming)
   beta-Alanopine + Water + Nicotinamide adenine dinucleotide ⇌ beta-alanine + proton + Nicotinamide adenine dinucleotide - reduced + Pyruvate  (cytosol)
   Genes: QAB_RS22040 or KNZ77_RS16830 [WP_009891785.1] or WP_009898070.1

3. beta-Alanyl-N(pai)-methyl-L-histidine hydrolase
   Anserine + Water ⇌ 3-Methylhistidine + beta-alanine  (cytosol)
   Genes: WP_009897535.1

4. N-Acetyl-beta-alanine amidohydrolase
   Water + N-Acetyl-beta-alanine ⇌ Acetate + beta-alanine  (cytosol)
   Genes: WP_021416959.1 or QAB_RS0219935 or QAB_RS0206825 or WP_009895956.1

5. Aminobutyraldehyde Dehydrogenase, EC 1.2.1.-, 1.2.1.19, 1.2.1.3
   4-Aminobutanal + Water + Nicotinamide adenine dinucleotide → 4-Aminobutanoate + 2 proton + Nicotinamide adenine dinucleotide - reduced  (cytosol)
   Genes: (WP_009897365.1 or QAB_RS0213355) or (QAB_RS0218465 or KNZ77_RS16025 [WP_003422061.1])

6. 4-Aminobutyraldehyde:nad[c]+ oxidoreductase, EC 1.2.1.3
   4-Aminobutanal + Water + Nicotinamide adenine dinucleotide phosphate ⇌ 4-Aminobutanoate + 2 proton + Nicotinamide adenine dinucleotide phosphate - reduced  (cytosol)
   Genes: QAB_RS0213355 or WP_009897365.1

7. beta-Alanyl-CoA cmmonia-lyase
   beta-Alanyl-CoA ⇌ proton + Ammonium + acryloyl-CoA(4-)  (cytosol)
   Genes: WP_009897688.1 or QAB_RS0214900

8. Beta-Aminopropion Aldehyde:NAD+ Oxidoreductase
   beta-Aminopropion aldehyde + Water + Nicotinamide adenine dinucleotide → beta-alanine + 2 proton + Nicotinamide adenine dinucleotide - reduced  (cytosol)
   Genes: QAB_RS0213355 or WP_009897365.1

Genes: ilvA, WP_009897365.1, QAB_RS0213355, QAB_RS0218465, KNZ77_RS16025, WP_009897688.1, QAB_RS0214900, WP_009897535.1, QAB_RS22040, KNZ77_RS16830, WP_009898070.1, WP_021416959.1, QAB_RS0219935, QAB_RS0206825, WP_009895956.1